One subsystem of EMBL GEMs Eubacterium hallii DSM 3353, a genome-scale metabolic model of Eubacterium hallii DSM 3353: 3 reactions and 2 genes.
The model file names no subsystems; reactions are grouped by the subsystem or pathway that their identifiers have in BiGG, VMH, KEGG or MetaCyc, so a group may be only a fragment of its pathway.

- Butanoyl-CoA <=> Isobutyryl-CoA in the cytosol. Isobutyryl-CoA mutase (EC 5.4.99.13), no gene assigned.
- Acetoacetate + Succinyl-CoA => Acetoacetyl-CoA + Succinate in the cytosol. 3-oxoacid CoA-transferase (Succinyl-CoA: acetoacetate) (EC 2.8.3.5), encoded by KDJ91_RS14485.
- ATP + Phosphate + Pyruvate => AMP + H+ + Phosphoenolpyruvate + Diphosphate in the cytosol. Pyruvate,phosphate dikinase. (EC 2.7.9.1), encoded by ppdK.

Subsystem: Central Metabolism